# Biosynthesis of secondary metabolites - Xylella fastidiosa Temecula1 (part 2 of 2)
KEGG pathway xft01110
Organism: Xylella fastidiosa Temecula1 (Prokaryotes > Bacteria > other Gammaproteobacteria > Xylella)
Genes are placed on KEGG's reference pathway by orthology. The organism may not use every step.

Further reactions:
  Prephenate <=> L-Arogenate. Oxaloacetate + L-Arogenate <=> L-Aspartate + Prephenate (R01731, EC 2.6.1.57). Catalysed by aromatic-amino-acid transaminase: tyrB.
  L-Arogenate <=> L-Phenylalanine. L-Arogenate <=> L-Phenylalanine + H2O + CO2 (R00691, EC 4.2.1.51). Catalysed by chorismate mutase / prephenate dehydratase: pheA.
  O-Acetyl-L-serine + Hydrogen sulfide <=> L-Cysteine. O-Acetyl-L-serine + Hydrogen sulfide <=> L-Cysteine + Acetate (R00897, EC 2.5.1.47). Catalysed by cysteine synthase: cysK (PD_0098), cysK (PD_1841).
  L-Glutamate + L-Cysteine => gamma-L-Glutamyl-L-cysteine. ATP + L-Glutamate + L-Cysteine <=> ADP + Orthophosphate + gamma-L-Glutamyl-L-cysteine (R00894, EC 6.3.2.2). Catalysed by glutamate---cysteine ligase: gshI (PD_0655).
  trans,trans-Farnesyl diphosphate <=> di-trans,poly-cis-Undecaprenyl diphosphate. trans,trans-Farnesyl diphosphate + 8 Isopentenyl diphosphate <=> di-trans,poly-cis-Undecaprenyl diphosphate + 8 Diphosphate (R06447, EC 2.5.1.31). Catalysed by undecaprenyl diphosphate synthase: uppS (PD_0330).
  trans,trans-Farnesyl diphosphate <=> all-trans-Octaprenyl diphosphate. trans,trans-Farnesyl diphosphate + 5 Isopentenyl diphosphate <=> all-trans-Octaprenyl diphosphate + 5 Diphosphate (R09248, EC 2.5.1.90). Catalysed by octaprenyl-diphosphate synthase: ispB (PD_0625).
  Acyl-carrier protein + Malonyl-CoA <=> Malonyl-[acyl-carrier protein]. Malonyl-CoA + Acyl-carrier protein <=> CoA + Malonyl-[acyl-carrier protein] (R01626, EC 2.3.1.39). Catalysed by [acyl-carrier-protein] S-malonyltransferase: fabD (PD_1504).
  Acetyl-CoA <=> Malonyl-CoA. ATP + Acetyl-CoA + HCO3- <=> ADP + Orthophosphate + Malonyl-CoA (R00742, EC 6.4.1.2). Catalysed by acetyl-CoA carboxylase, biotin carboxylase subunit: accC (PD_0036); acetyl-CoA carboxylase carboxyl transferase subunit alpha: accA (PD_0164); acetyl-CoA carboxylase carboxyl transferase subunit beta: accD (PD_0685); acetyl-CoA carboxylase biotin carboxyl carrier protein: accB (PD_0035).
  Acetate <=> Acetyl-CoA. ATP + Acetate + CoA <=> AMP + Diphosphate + Acetyl-CoA (R00235, EC 6.2.1.1). Catalysed by acetyl-CoA synthetase: acs (PD_1296).
  cis-beta-D-Glucosyl-2-hydroxycinnamate <=> cis-2-Hydroxycinnamate. cis-beta-D-Glucosyl-2-hydroxycinnamate + H2O <=> cis-2-Hydroxycinnamate + D-Glucose (R04998, EC 3.2.1.21). Catalysed by beta-glucosidase: bglX (PD_1640), xylA (PD_1829).
  Malonyl-CoA <=> Dodecanoyl-[acyl-carrier protein]. Malonyl-CoA + Acetyl-CoA <=> Dodecanoyl-[acyl-carrier protein] (R11671). Catalysed by 3-oxoacyl-[acyl-carrier protein] reductase: fabG (PD_0141), fabG (PD_1503); [acyl-carrier-protein] S-malonyltransferase: fabD.
  Pyruvate <=> Phosphoenolpyruvate. ATP + Pyruvate + H2O <=> AMP + Phosphoenolpyruvate + Orthophosphate (R00199, EC 2.7.9.2). Catalysed by pyruvate, water dikinase: ppsA (PD_0524).
  Pyruvate <=> Phosphoenolpyruvate. ATP + Pyruvate <=> ADP + Phosphoenolpyruvate (R00200, EC 2.7.1.40). Catalysed by pyruvate kinase: pykA (PD_1846).
  Pyruvate <=> Acetyl-CoA. Pyruvate + CoA + NAD+ <=> Acetyl-CoA + CO2 + NADH + H+ (R00209, EC 1.2.1.104). Catalysed by pyruvate dehydrogenase E1 component: aceE (PD_1505); dihydrolipoyl dehydrogenase: lpd, lpdA; pyruvate dehydrogenase E2 component (dihydrolipoyllysine-residue acetyltransferase): pdhB (PD_1809).
  Sinapyl alcohol <=> Syringyl lignin (R03919, EC 1.11.1.21). Catalysed by catalase-peroxidase: cpeB (PD_1278).
  L-Tyrosine <=> 3-(4-Hydroxyphenyl)pyruvate. L-Tyrosine + 2-Oxoglutarate <=> 3-(4-Hydroxyphenyl)pyruvate + L-Glutamate (R00734, EC 2.6.1.57, 2.6.1.9). Catalysed by histidinol-phosphate aminotransferase: hisC; aromatic-amino-acid transaminase: tyrB.
  Coniferyl alcohol <=> Guaiacyl lignin (R02596, EC 1.11.1.21). Catalysed by catalase-peroxidase: cpeB.
  4-Coumaryl alcohol <=> p-Hydroxyphenyl lignin (R04007, EC 1.11.1.21). Catalysed by catalase-peroxidase: cpeB.
  Dimethylallyl diphosphate <=> tRNA containing 6-isopentenyladenosine. Dimethylallyl diphosphate + tRNA adenine <=> Diphosphate + tRNA containing 6-isopentenyladenosine (R01122, EC 2.5.1.75). Catalysed by tRNA dimethylallyltransferase: miaA (PD_0067).
  Dimethylallyl diphosphate <=> 1-Hydroxy-2-methyl-2-butenyl 4-diphosphate. Dimethylallyl diphosphate + 2 Oxidized ferredoxin + H2O <=> 1-Hydroxy-2-methyl-2-butenyl 4-diphosphate + 2 Reduced ferredoxin + 2 H+ (R08210, EC 1.17.7.4). Catalysed by 4-hydroxy-3-methylbut-2-en-1-yl diphosphate reductase: lytB.
  Menaquinone <=> Menaquinol. Menaquinone + H+ + NADH <=> Menaquinol + NAD+ (R02964, EC 1.6.5.2). Catalysed by NAD(P)H dehydrogenase (quinone): wrbA (PD_0392), wrbA (PD_0422); NAD(P)H dehydrogenase (quinone): PD_0200.
  Phylloquinol <=> Phylloquinone. Phylloquinone + NADH + H+ <=> Phylloquinol + NAD+ (R03816, EC 1.6.5.2). Catalysed by NAD(P)H dehydrogenase (quinone): wrbA; NAD(P)H dehydrogenase (quinone): PD_0200.
  L-Valine <=> 3-Methyl-2-oxobutanoic acid. L-Valine + Pyruvate <=> 3-Methyl-2-oxobutanoic acid + L-Alanine (R01215, EC 2.6.1.66). Catalysed by alanine-synthesizing transaminase: aspC (PD_1411).
  2-Oxoglutarate <=> Succinyl-CoA. 2-Oxoglutarate + CoA + NAD+ <=> Succinyl-CoA + CO2 + NADH + H+ (R08549, EC 1.2.1.105). Catalysed by 2-oxoglutarate dehydrogenase E1 component: odhA (PD_0760); dihydrolipoyl dehydrogenase: lpd, lpdA; 2-oxoglutarate dehydrogenase E2 component (dihydrolipoamide succinyltransferase): sucB (PD_0759).
  L-Glutamate <=> 2-Oxoglutarate. 2 L-Glutamate + NADP+ <=> L-Glutamine + 2-Oxoglutarate + NADPH + H+ (R00114, EC 1.4.1.13). Catalysed by glutamate synthase (NADPH) large chain: gltB (PD_2063); glutamate synthase (NADPH) small chain: gltD (PD_2062).
  L-Glutamate <=> L-Glutamyl 5-phosphate. ATP + L-Glutamate <=> ADP + L-Glutamyl 5-phosphate (R00239, EC 2.7.2.11). Catalysed by glutamate 5-kinase: proB (PD_0296).
  L-Glutamate <=> N-Acetyl-L-glutamate. Acetyl-CoA + L-Glutamate <=> CoA + N-Acetyl-L-glutamate (R00259, EC 2.3.1.1). Catalysed by bifunctional N-acetylglutamate synthase/kinase: argB (PD_0293).
  N-Acetyl-L-glutamate <=> N-Acetyl-L-glutamate 5-phosphate. ATP + N-Acetyl-L-glutamate <=> ADP + N-Acetyl-L-glutamate 5-phosphate (R02649, EC 2.7.2.8). Catalysed by bifunctional N-acetylglutamate synthase/kinase: argB.
  Uroporphyrinogen I <=> Coproporphyrinogen I. Uroporphyrinogen I <=> Coproporphyrinogen I + 4 CO2 (R04972, EC 4.1.1.37). Catalysed by uroporphyrinogen decarboxylase: hemE.
  Heme <=> Heme O. Heme + H2O + trans,trans-Farnesyl diphosphate <=> Heme O + Diphosphate (R07411, EC 2.5.1.141). Catalysed by heme o synthase: cyoE (PD_0600).
  Heme O <=> Heme A. Heme O + H2O + 2 Acceptor <=> Heme A + 2 Reduced acceptor (R07412, EC 1.17.99.9). Catalysed by heme a synthase: ctaA (PD_0599).
  3-Phospho-D-glycerate <=> 3-Phospho-D-glyceroyl phosphate. ATP + 3-Phospho-D-glycerate <=> ADP + 3-Phospho-D-glyceroyl phosphate (R01512, EC 2.7.2.3). Catalysed by phosphoglycerate kinase: pgk (PD_1847).
  3-Phospho-D-glycerate <=> 3-Phosphonooxypyruvate. 3-Phospho-D-glycerate + NAD+ <=> 3-Phosphonooxypyruvate + NADH + H+ (R01513, EC 1.1.1.95). Catalysed by D-3-phosphoglycerate dehydrogenase / 2-oxoglutarate reductase: serA (PD_1255).
  L-Serine <=> Pyruvate. L-Serine <=> Pyruvate + Ammonia (R00220, EC 4.3.1.19). Catalysed by threonine dehydratase: tdcB (PD_1046).
  O-Phospho-L-serine <=> 3-Phosphonooxypyruvate. O-Phospho-L-serine + 2-Oxoglutarate <=> 3-Phosphonooxypyruvate + L-Glutamate (R04173, EC 2.6.1.52). Catalysed by phosphoserine aminotransferase: serC (PD_1358).
  L-Serine <=> L-Cysteine. L-Serine + Hydrogen sulfide <=> L-Cysteine + H2O (R00891, EC 4.2.1.22). Catalysed by cystathionine beta-synthase: cysM (PD_1548).
  L-Serine <=> L-Cystathionine. L-Serine + L-Homocysteine <=> L-Cystathionine + H2O (R01290, EC 4.2.1.22). Catalysed by cystathionine beta-synthase: cysM.
  2-(2'-Methylthio)ethylmalic acid <=> 3-(2'-Methylthio)ethylmalic acid (R08620, EC 4.2.1.170). Catalysed by 3-isopropylmalate/(R)-2-methylmalate dehydratase large subunit: leuC.
  2-Oxo-5-methylthiopentanoic acid <=> Homomethionine. 2-Oxo-5-methylthiopentanoic acid + L-Amino acid <=> Homomethionine + 2-Oxo acid (R08622, EC 2.6.1.-). Catalysed by branched-chain amino acid aminotransferase: ilvE.
  L-Homocysteine <=> L-Methionine. 5-Methyltetrahydropteroyltri-L-glutamate + L-Homocysteine <=> Tetrahydropteroyltri-L-glutamate + L-Methionine (R04405, EC 2.1.1.14). Catalysed by 5-methyltetrahydropteroyltriglutamate--homocysteine methyltransferase: metE (PD_1308).
  2-Phospho-D-glycerate <=> Phosphoenolpyruvate. 2-Phospho-D-glycerate <=> Phosphoenolpyruvate + H2O (R00658, EC 4.2.1.11). Catalysed by enolase 1/2/3: eno (PD_0543).
  2-Phospho-D-glycerate <=> 3-Phospho-D-glycerate (R01518, EC 5.4.2.11). Catalysed by 2,3-bisphosphoglycerate-dependent phosphoglycerate mutase: gpmA (PD_0898).
  Ammonia <=> L-Glutamine. L-Glutamine + H2O <=> L-Glutamate + Ammonia (R00256, EC 6.3.5.5). Catalysed by carbamoyl-phosphate synthase large subunit: carB; carbamoyl-phosphate synthase small subunit: carA.
  L-Proline <=> (S)-1-Pyrroline-5-carboxylate. L-Proline + NAD+ <=> (S)-1-Pyrroline-5-carboxylate + NADH + H+ (R01248, EC 1.5.1.2). Catalysed by pyrroline-5-carboxylate reductase: proC (PD_2064).
  L-Proline <=> (S)-1-Pyrroline-5-carboxylate. L-Proline + NADP+ <=> (S)-1-Pyrroline-5-carboxylate + NADPH + H+ (R01251, EC 1.5.1.2). Catalysed by pyrroline-5-carboxylate reductase: proC.
  ATP + Glycerol <=> ADP + sn-Glycerol 3-phosphate (R00847, EC 2.7.1.30). Catalysed by glycerol kinase: glpK (PD_1304).
  Links Triacylglycerol and 1,2-Diacyl-sn-glycerol. Triacylglycerol + H2O <=> 1,2-Diacyl-sn-glycerol + Fatty acid (R02250, EC 3.1.1.3). Catalysed by triacylglycerol lipase: lip (PD_0465).
  CDP-diacylglycerol <=> Phosphatidylserine. CDP-diacylglycerol + L-Serine <=> CMP + Phosphatidylserine (R01800, EC 2.7.8.8). Catalysed by CDP-diacylglycerol---serine O-phosphatidyltransferase: pssA (PD_1637).
  Phosphatidylserine <=> Phosphatidylethanolamine. Phosphatidylserine <=> Phosphatidylethanolamine + CO2 (R02055, EC 4.1.1.65). Catalysed by phosphatidylserine decarboxylase: psd (PD_0604).
  Phosphatidate <=> CDP-diacylglycerol. CTP + Phosphatidate <=> Diphosphate + CDP-diacylglycerol (R01799, EC 2.7.7.41). Catalysed by phosphatidate cytidylyltransferase: cdsA (PD_0329).
  1,2-Diacyl-sn-glycerol <=> Phosphatidate. ATP + 1,2-Diacyl-sn-glycerol <=> ADP + Phosphatidate (R02240, EC 2.7.1.107). Catalysed by diacylglycerol kinase (ATP): dgkA (PD_1366).
  ADP <=> ATP. ATP + NDP <=> ADP + Nucleoside triphosphate (R00331, EC 2.7.4.6). Catalysed by nucleoside-diphosphate kinase: ndk (PD_1625).
  L-Glutamate 5-semialdehyde <=> L-Glutamyl 5-phosphate. L-Glutamate 5-semialdehyde + Orthophosphate + NADP+ <=> L-Glutamyl 5-phosphate + NADPH + H+ (R03313, EC 1.2.1.41). Catalysed by glutamate-5-semialdehyde dehydrogenase: proA (PD_0297).
  N-Acetyl-L-glutamate 5-semialdehyde <=> N-Acetyl-L-glutamate 5-phosphate. N-Acetyl-L-glutamate 5-semialdehyde + Orthophosphate + NADP+ <=> N-Acetyl-L-glutamate 5-phosphate + NADPH + H+ (R03443, EC 1.2.1.38). Catalysed by N-acetyl-gamma-glutamyl-phosphate reductase: argC (PD_0294).
  S-Adenosylmethioninamine + Putrescine <=> Spermidine. S-Adenosylmethioninamine + Putrescine <=> 5'-Methylthioadenosine + Spermidine (R01920, EC 2.5.1.16). Catalysed by spermidine synthase: speE (PD_0112).
  sn-Glycerol 3-phosphate <=> Glycerone phosphate. sn-Glycerol 3-phosphate + NAD+ <=> Glycerone phosphate + NADH + H+ (R00842, EC 1.1.1.94). Catalysed by glycerol-3-phosphate dehydrogenase (NAD(P)+): gpsA (PD_1064).
  sn-Glycerol 3-phosphate <=> Glycerone phosphate. sn-Glycerol 3-phosphate + NADP+ <=> Glycerone phosphate + NADPH + H+ (R00844, EC 1.1.1.94). Catalysed by glycerol-3-phosphate dehydrogenase (NAD(P)+): gpsA.
  sn-Glycerol 3-phosphate <=> Glycerone phosphate. sn-Glycerol 3-phosphate + FAD <=> Glycerone phosphate + FADH2 (R00848, EC 1.1.5.3). Catalysed by glycerol-3-phosphate dehydrogenase: glpD (PD_1302).
  sn-Glycerol 3-phosphate <=> 1-Acyl-sn-glycerol 3-phosphate. sn-Glycerol 3-phosphate + Acyl-CoA <=> 1-Acyl-sn-glycerol 3-phosphate + CoA (R00851, EC 2.3.1.15). Catalysed by glycerol-3-phosphate O-acyltransferase: plsB (PD_0316).
  D-Ribulose 5-phosphate <=> D-Xylulose 5-phosphate (R01529, EC 5.1.3.1). Catalysed by ribulose-phosphate 3-epimerase: rpe (PD_0168).
  2-Polyprenyl-6-methoxyphenol <=> 2-Polyprenyl-6-methoxy-1,4-benzoquinone. 2-Polyprenyl-6-methoxyphenol + Oxygen <=> 2-Polyprenyl-6-methoxy-1,4-benzoquinone + H2O (R08773, EC 1.14.13.-). Catalysed by 2-octaprenyl-6-methoxyphenol hydroxylase: ubiH.
  2-Polyprenyl-6-methoxy-1,4-benzoquinone <=> 2-Polyprenyl-3-methyl-6-methoxy-1,4-benzoquinone. 2-Polyprenyl-6-methoxy-1,4-benzoquinone + S-Adenosyl-L-methionine <=> 2-Polyprenyl-3-methyl-6-methoxy-1,4-benzoquinone + S-Adenosyl-L-homocysteine (R08774). Catalysed by demethylmenaquinone methyltransferase / 2-methoxy-6-polyprenyl-1,4-benzoquinol methylase: ubiE.
  2-Polyprenyl-3-methyl-6-methoxy-1,4-benzoquinone <=> 2-Polyprenyl-3-methyl-5-hydroxy-6-methoxy-1,4-benzoquinone. 2-Polyprenyl-3-methyl-6-methoxy-1,4-benzoquinone + Reduced acceptor + Oxygen <=> 2-Polyprenyl-3-methyl-5-hydroxy-6-methoxy-1,4-benzoquinone + Acceptor + H2O (R08775, EC 1.14.13.-). Catalysed by 3-demethoxyubiquinol 3-hydroxylase: ubiF; 3-demethoxyubiquinol 3-hydroxylase: coq7.
  D-Fructose 6-phosphate <=> D-Fructose 1,6-bisphosphate. ATP + D-Fructose 6-phosphate <=> ADP + D-Fructose 1,6-bisphosphate (R00756, EC 2.7.1.11). Catalysed by ATP-dependent phosphofructokinase / diphosphate-dependent phosphofructokinase: pfkA (PD_0221).
  D-Fructose 1,6-bisphosphate <=> Glycerone phosphate + D-Glyceraldehyde 3-phosphate (R01068, EC 4.1.2.13). Catalysed by fructose-bisphosphate aldolase, class I: fbaB (PD_1845).
  D-Glyceraldehyde 3-phosphate <=> Glycerone phosphate (R01015, EC 5.3.1.1). Catalysed by triosephosphate isomerase (TIM): tpiA (PD_0245).
  D-Glyceraldehyde 3-phosphate <=> 3-Phospho-D-glyceroyl phosphate. D-Glyceraldehyde 3-phosphate + Orthophosphate + NAD+ <=> 3-Phospho-D-glyceroyl phosphate + NADH + H+ (R01061, EC 1.2.1.12). Catalysed by glyceraldehyde 3-phosphate dehydrogenase (phosphorylating): gapA (PD_1626).
  D-Glyceraldehyde 3-phosphate + D-Fructose 6-phosphate <=> D-Erythrose 4-phosphate + D-Xylulose 5-phosphate. D-Fructose 6-phosphate + D-Glyceraldehyde 3-phosphate <=> D-Erythrose 4-phosphate + D-Xylulose 5-phosphate (R01067, EC 2.2.1.1). Catalysed by transketolase: tktA (PD_0861).
  D-Glyceraldehyde 3-phosphate + Sedoheptulose 7-phosphate <=> D-Xylulose 5-phosphate + D-Ribose 5-phosphate. Sedoheptulose 7-phosphate + D-Glyceraldehyde 3-phosphate <=> D-Ribose 5-phosphate + D-Xylulose 5-phosphate (R01641, EC 2.2.1.1). Catalysed by transketolase: tktA.
  D-Ribose 5-phosphate <=> 5-Phospho-alpha-D-ribose 1-diphosphate. ATP + D-Ribose 5-phosphate <=> AMP + 5-Phospho-alpha-D-ribose 1-diphosphate (R01049, EC 2.7.6.1). Catalysed by ribose-phosphate pyrophosphokinase: prsA (PD_2016).
  D-Ribose 5-phosphate <=> D-Ribulose 5-phosphate (R01056, EC 5.3.1.6). Catalysed by ribose 5-phosphate isomerase A: rpiA (PD_0797).
  D-Fructose 6-phosphate <=> D-Fructose 1,6-bisphosphate. Diphosphate + D-Fructose 6-phosphate <=> Orthophosphate + D-Fructose 1,6-bisphosphate (R00764, EC 2.7.1.90). Catalysed by ATP-dependent phosphofructokinase / diphosphate-dependent phosphofructokinase: pfkA.
  2-Oxoadipate <=> Glutaryl-CoA. 2-Oxoadipate + CoA + NAD+ <=> Glutaryl-CoA + CO2 + NADH + H+ (R01933, EC 1.2.1.-). Catalysed by dihydrolipoyl dehydrogenase: lpd, lpdA; 2-oxoglutarate dehydrogenase E2 component (dihydrolipoamide succinyltransferase): sucB.
  Indole <=> L-Tryptophan. L-Serine + Indole <=> L-Tryptophan + H2O (R00674, EC 4.2.1.20). Catalysed by tryptophan synthase alpha chain: trpA; tryptophan synthase beta chain: trpB.
  S-Adenosyl-L-methionine <=> S-Adenosylmethioninamine. S-Adenosyl-L-methionine + H+ <=> S-Adenosylmethioninamine + CO2 (R00178, EC 4.1.1.50). Catalysed by S-adenosylmethionine decarboxylase: speD (PD_0754).
  L-Arginine <=> Urea + L-Ornithine. L-Arginine + H2O <=> L-Ornithine + Urea (R00551, EC 3.5.3.1). Catalysed by arginase: rocF (PD_0517).
  L-Arginine <=> Agmatine. L-Arginine <=> Agmatine + CO2 (R00566, EC 4.1.1.19). Catalysed by arginine decarboxylase: speA (PD_0113).
  Prephenate <=> 3-(4-Hydroxyphenyl)pyruvate. Prephenate + NAD+ <=> 3-(4-Hydroxyphenyl)pyruvate + CO2 + NADH + H+ (R01728, EC 1.3.1.12). Catalysed by prephenate dehydrogenase: tyrA (PD_1368).
  Isocitrate <=> 2-Oxoglutarate. Isocitrate + NAD+ <=> 2-Oxoglutarate + CO2 + NADH + H+ (R00709, EC 1.1.1.41). Catalysed by isocitrate dehydrogenase (NAD+): icdA (PD_1973).
  Isocitrate <=> Oxalosuccinate. Isocitrate + NADP+ <=> Oxalosuccinate + NADPH + H+ (R01899, EC 1.1.1.42). Catalysed by isocitrate dehydrogenase: icd (PD_2056).
  Oxalosuccinate <=> 2-Oxoglutarate. Oxalosuccinate <=> 2-Oxoglutarate + CO2 (R00268, EC 1.1.1.42). Catalysed by isocitrate dehydrogenase: icd.
  (S)-Malate <=> Oxaloacetate. (S)-Malate + Quinone <=> Oxaloacetate + Hydroquinone (R00361, EC 1.1.5.4). Catalysed by malate dehydrogenase (quinone): yojH (PD_1752).
  (S)-Malate <=> Fumarate. (S)-Malate <=> Fumarate + H2O (R01082, EC 4.2.1.2). Catalysed by fumarate hydratase, class I: fumB (PD_0947); fumarate hydratase, class II: fumC (PD_0763).
  D-Glucose 1-phosphate <=> alpha-D-Glucose 6-phosphate (R00959, EC 5.4.2.2). Catalysed by phosphomannomutase / phosphoglucomutase: algC, xanA.
  alpha-D-Glucose 6-phosphate <=> beta-D-Glucose 6-phosphate (R02739, EC 5.1.3.15, 5.3.1.9). Catalysed by glucose-6-phosphate 1-epimerase: PD_1306; glucose-6-phosphate isomerase: pgi (PD_0190).
  beta-D-Glucose 6-phosphate <=> D-Glucono-1,5-lactone 6-phosphate. beta-D-Glucose 6-phosphate + NADP+ <=> D-Glucono-1,5-lactone 6-phosphate + NADPH + H+ (R02736, EC 1.1.1.363, 1.1.1.49). Catalysed by glucose-6-phosphate 1-dehydrogenase: zwf (PD_0346).
  D-Glucono-1,5-lactone 6-phosphate <=> 6-Phospho-D-gluconate. D-Glucono-1,5-lactone 6-phosphate + H2O <=> 6-Phospho-D-gluconate (R02035, EC 3.1.1.31). Catalysed by 6-phosphogluconolactonase: pgl (PD_0344).
  beta-D-Glucose 6-phosphate <=> D-Glucono-1,5-lactone 6-phosphate. beta-D-Glucose 6-phosphate + NAD+ <=> D-Glucono-1,5-lactone 6-phosphate + NADH + H+ (R10907, EC 1.1.1.363). Catalysed by glucose-6-phosphate 1-dehydrogenase: zwf.
  alpha-D-Glucose 6-phosphate <=> beta-D-Fructose 6-phosphate (R02740, EC 5.3.1.9). Catalysed by glucose-6-phosphate isomerase: pgi.
  alpha-D-Glucose 6-phosphate <=> D-Fructose 6-phosphate (R13199, EC 5.3.1.9). Catalysed by glucose-6-phosphate isomerase: pgi.
  D-Glucose 1-phosphate <=> D-Glucose 6-phosphate (R08639, EC 5.4.2.2). Catalysed by phosphomannomutase / phosphoglucomutase: algC, xanA.
  D-Glucose 6-phosphate <=> D-Glucose. ATP + D-Glucose <=> ADP + D-Glucose 6-phosphate (R00299, EC 2.7.1.2). Catalysed by glucokinase: glk (PD_0345), glk (PD_0680).
  D-Glucono-1,5-lactone <=> D-Gluconic acid. D-Glucono-1,5-lactone + H2O <=> D-Gluconic acid (R01519, EC 3.1.1.17). Catalysed by gluconolactonase: PD_0548.
  D-Glucose 6-phosphate <=> D-Fructose 6-phosphate (R00771, EC 5.3.1.9). Catalysed by glucose-6-phosphate isomerase: pgi.
  1D-myo-Inositol 3-phosphate <=> myo-Inositol. 1D-myo-Inositol 3-phosphate + H2O <=> myo-Inositol + Orthophosphate (R01187, EC 3.1.3.25). Catalysed by myo-inositol-1(or 4)-monophosphatase: suhB (PD_1493).
  L-Homoserine <=> O-Succinyl-L-homoserine. Succinyl-CoA + L-Homoserine <=> CoA + O-Succinyl-L-homoserine (R01777, EC 2.3.1.46). Catalysed by homoserine O-acetyltransferase/O-succinyltransferase: met2 (PD_1484), met2 (PD_1813).
  O-Succinyl-L-homoserine <=> Succinate + L-Cystathionine. O-Succinyl-L-homoserine + L-Cysteine <=> L-Cystathionine + Succinate (R03260, EC 2.5.1.48). Catalysed by cystathionine gamma-synthase: metB (PD_1812).
  Succinate <=> Succinyl-CoA. ATP + Succinate + CoA <=> ADP + Orthophosphate + Succinyl-CoA (R00405, EC 6.2.1.5). Catalysed by succinyl-CoA synthetase alpha subunit: sucD (PD_1931); succinyl-CoA synthetase beta subunit: sucC (PD_1930).
  Succinate <=> Fumarate. Quinone + Succinate <=> Hydroquinone + Fumarate (R02164, EC 1.3.5.1). Catalysed by succinate dehydrogenase flavoprotein subunit: sdhA (PD_0352); succinate dehydrogenase iron-sulfur subunit: sdhB (PD_0353); succinate dehydrogenase cytochrome b subunit: PD_0350; succinate dehydrogenase membrane anchor subunit: sdhD (PD_0351).
  L-Threonine <=> 2-Oxobutanoate. L-Threonine <=> 2-Oxobutanoate + Ammonia (R00996, EC 4.3.1.19). Catalysed by threonine dehydratase: tdcB.
  Fe-coproporphyrin III <=> Coproporphyrin III. Fe-coproporphyrin III + 2 H+ <=> Coproporphyrin III + Fe2+ (R11329, EC 4.99.1.9). Catalysed by protoporphyrin/coproporphyrin ferrochelatase: hemH.
  Aminofructose 6-phosphate <=> Iminoerythrose 4-phosphate. Aminofructose 6-phosphate + D-Ribose 5-phosphate <=> Iminoerythrose 4-phosphate + Sedoheptulose 7-phosphate (R06590, EC 2.2.1.1). Catalysed by transketolase: tktA.
  AMP <=> ADP. ATP + AMP <=> 2 ADP (R00127, EC 2.7.4.3). Catalysed by adenylate kinase: adk (PD_0222).
  IMP <=> 1-(5'-Phosphoribosyl)-5-formamido-4-imidazolecarboxamide. IMP + H2O <=> 1-(5'-Phosphoribosyl)-5-formamido-4-imidazolecarboxamide (R01127, EC 3.5.4.10). Catalysed by phosphoribosylaminoimidazolecarboxamide formyltransferase / IMP cyclohydrolase: purH (PD_0828).
  IMP <=> Xanthosine 5'-phosphate. IMP + NAD+ + H2O <=> Xanthosine 5'-phosphate + NADH + H+ (R01130, EC 1.1.1.205). Catalysed by IMP dehydrogenase: guaB (PD_1448).
  Xanthosine 5'-phosphate <=> Xanthine. Xanthosine 5'-phosphate + Diphosphate <=> Xanthine + 5-Phospho-alpha-D-ribose 1-diphosphate (R02142, EC 2.4.2.8). Catalysed by hypoxanthine phosphoribosyltransferase: hpt (PD_1382).
  Xanthosine 5'-phosphate <=> Xanthosine. Xanthosine 5'-phosphate + H2O <=> Xanthosine + Orthophosphate (R02719, EC 3.1.3.5). Catalysed by 5'-nucleotidase: ushA (PD_0787); 5'/3'-nucleotidase: surE (PD_1817).
  L-Asparagine <=> L-Aspartate. L-Asparagine + H2O <=> L-Aspartate + Ammonia (R00485, EC 3.5.1.1). Catalysed by L-asparaginase: PD_0391.
  Sulfate <=> Adenylyl sulfate. ATP + Sulfate <=> Diphosphate + Adenylyl sulfate (R00529, EC 2.7.7.4). Catalysed by bifunctional enzyme CysN/CysC: nodQ (PD_0718); sulfate adenylyltransferase subunit 2: cysD (PD_0717).
  L-Asparagine <=> L-Aspartate. ATP + L-Aspartate + L-Glutamine + H2O <=> AMP + Diphosphate + L-Asparagine + L-Glutamate (R00578, EC 6.3.5.4). Catalysed by asparagine synthase (glutamine-hydrolysing): asnB (PD_0089).
  N-Acetylornithine <=> L-Ornithine. N-Acetylornithine + H2O <=> Acetate + L-Ornithine (R00669, EC 3.5.1.16). Catalysed by acetylornithine deacetylase: argE (PD_0292).
  Ethanol <=> Acetaldehyde. Ethanol + NADP+ <=> Acetaldehyde + NADPH + H+ (R00746, EC 1.1.1.2). Catalysed by alcohol dehydrogenase (NADP+): adhP (PD_0423), yahK (PD_1406).
  5-Phosphoribosylamine <=> 5-Phospho-alpha-D-ribose 1-diphosphate. 5-Phosphoribosylamine + Diphosphate + L-Glutamate <=> L-Glutamine + 5-Phospho-alpha-D-ribose 1-diphosphate + H2O (R01072, EC 2.4.2.14). Catalysed by amidophosphoribosyltransferase: purF (PD_0851).
  L-Leucine <=> 4-Methyl-2-oxopentanoate. L-Leucine + 2-Oxoglutarate <=> 4-Methyl-2-oxopentanoate + L-Glutamate (R01090, EC 2.6.1.42). Catalysed by branched-chain amino acid aminotransferase: ilvE.
  Butanoyl-CoA <=> Crotonoyl-CoA. Butanoyl-CoA + NAD+ <=> Crotonoyl-CoA + NADH + H+ (R01171, EC 1.3.1.44). Catalysed by enoyl-[acyl-carrier protein] reductase / trans-2-enoyl-CoA reductase (NAD+): PD_1032.
  beta-D-Glucose <=> beta-D-Glucose 6-phosphate. ATP + beta-D-Glucose <=> ADP + beta-D-Glucose 6-phosphate (R01600, EC 2.7.1.2). Catalysed by glucokinase: glk.
  alpha-D-Glucose <=> alpha-D-Glucose 6-phosphate. ATP + alpha-D-Glucose <=> ADP + alpha-D-Glucose 6-phosphate (R01786, EC 2.7.1.2). Catalysed by glucokinase: glk.
  N-Acetylornithine <=> N-Acetyl-L-glutamate 5-semialdehyde. N-Acetylornithine + 2-Oxoglutarate <=> N-Acetyl-L-glutamate 5-semialdehyde + L-Glutamate (R02283, EC 2.6.1.11). Catalysed by acetylornithine/N-succinyldiaminopimelate aminotransferase: argD (PD_0654).
  Prunasin <=> Mandelonitrile. Prunasin + H2O <=> Mandelonitrile + D-Glucose (R02558, EC 3.2.1.21). Catalysed by beta-glucosidase: bglX, xylA.
  Tropine <=> Tropinone. Tropine + NADP+ <=> Tropinone + NADPH + H+ (R02832, EC 1.1.1.206). Catalysed by tropinone reductase I: PD_1772.
  Prunasin <=> Amygdalin. Prunasin + D-Glucose <=> Amygdalin + H2O (R02985, EC 3.2.1.21). Catalysed by beta-glucosidase: bglX, xylA.
  5-Phosphoribosylamine <=> 5'-Phosphoribosylglycinamide. ATP + 5-Phosphoribosylamine + Glycine <=> ADP + Orthophosphate + 5'-Phosphoribosylglycinamide (R04144, EC 6.3.4.13). Catalysed by phosphoribosylamine---glycine ligase: purD (PD_0827).
  5'-Phosphoribosylglycinamide <=> 5'-Phosphoribosyl-N-formylglycinamide. 10-Formyltetrahydrofolate + 5'-Phosphoribosylglycinamide <=> Tetrahydrofolate + 5'-Phosphoribosyl-N-formylglycinamide (R04325, EC 2.1.2.2). Catalysed by phosphoribosylglycinamide formyltransferase 1: purN (PD_1566).
  5'-Phosphoribosyl-N-formylglycinamide <=> 2-(Formamido)-N1-(5'-phosphoribosyl)acetamidine. ATP + 5'-Phosphoribosyl-N-formylglycinamide + L-Glutamine + H2O <=> ADP + Orthophosphate + 2-(Formamido)-N1-(5'-phosphoribosyl)acetamidine + L-Glutamate (R04463, EC 6.3.5.3). Catalysed by phosphoribosylformylglycinamidine synthase: purL (PD_0650).
  2-(Formamido)-N1-(5'-phosphoribosyl)acetamidine <=> Aminoimidazole ribotide. ATP + 2-(Formamido)-N1-(5'-phosphoribosyl)acetamidine <=> ADP + Orthophosphate + Aminoimidazole ribotide (R04208, EC 6.3.3.1). Catalysed by phosphoribosylformylglycinamidine cyclo-ligase: purM (PD_1564).
  Aminoimidazole ribotide <=> 5-Carboxyamino-1-(5-phospho-D-ribosyl)imidazole. ATP + Aminoimidazole ribotide + HCO3- <=> ADP + Orthophosphate + 5-Carboxyamino-1-(5-phospho-D-ribosyl)imidazole (R07404, EC 6.3.4.18). Catalysed by 5-(carboxyamino)imidazole ribonucleotide synthase: purK (PD_2035).
  5-Carboxyamino-1-(5-phospho-D-ribosyl)imidazole <=> 1-(5-Phospho-D-ribosyl)-5-amino-4-imidazolecarboxylate (R07405, EC 5.4.99.18). Catalysed by 5-(carboxyamino)imidazole ribonucleotide mutase: purE (PD_2036).
  1-(5-Phospho-D-ribosyl)-5-amino-4-imidazolecarboxylate <=> 1-(5'-Phosphoribosyl)-5-amino-4-(N-succinocarboxamide)-imidazole. ATP + 1-(5-Phospho-D-ribosyl)-5-amino-4-imidazolecarboxylate + L-Aspartate <=> ADP + Orthophosphate + 1-(5'-Phosphoribosyl)-5-amino-4-(N-succinocarboxamide)-imidazole (R04591, EC 6.3.2.6). Catalysed by phosphoribosylaminoimidazole-succinocarboxamide synthase: purC (PD_0166).
  1-(5'-Phosphoribosyl)-5-amino-4-(N-succinocarboxamide)-imidazole <=> 1-(5'-Phosphoribosyl)-5-amino-4-imidazolecarboxamide. 1-(5'-Phosphoribosyl)-5-amino-4-(N-succinocarboxamide)-imidazole <=> Fumarate + 1-(5'-Phosphoribosyl)-5-amino-4-imidazolecarboxamide (R04559, EC 4.3.2.2). Catalysed by adenylosuccinate lyase: purB (PD_0762).
  1-(5'-Phosphoribosyl)-5-amino-4-imidazolecarboxamide <=> 1-(5'-Phosphoribosyl)-5-formamido-4-imidazolecarboxamide. 10-Formyltetrahydrofolate + 1-(5'-Phosphoribosyl)-5-amino-4-imidazolecarboxamide <=> Tetrahydrofolate + 1-(5'-Phosphoribosyl)-5-formamido-4-imidazolecarboxamide (R04560, EC 2.1.2.3). Catalysed by phosphoribosylaminoimidazolecarboxamide formyltransferase / IMP cyclohydrolase: purH.
  2-Octaprenyl-6-methoxy-1,4-benzoquinone <=> 2-Octaprenyl-3-methyl-6-methoxy-1,4-benzoquinone. 2-Octaprenyl-6-methoxy-1,4-benzoquinone + S-Adenosyl-L-methionine <=> 2-Octaprenyl-3-methyl-6-methoxy-1,4-benzoquinone + S-Adenosyl-L-homocysteine (R04990). Catalysed by demethylmenaquinone methyltransferase / 2-methoxy-6-polyprenyl-1,4-benzoquinol methylase: ubiE.
  2-Octaprenyl-3-methyl-5-hydroxy-6-methoxy-1,4-benzoquinone <=> Ubiquinone-8. 2-Octaprenyl-3-methyl-5-hydroxy-6-methoxy-1,4-benzoquinone + S-Adenosyl-L-methionine <=> Ubiquinone-8 + S-Adenosyl-L-homocysteine (R05614, EC 2.1.1.64). Catalysed by 2-polyprenyl-6-hydroxyphenyl methylase / 3-demethylubiquinone-9 3-methyltransferase: ubiG.
  UDP-glucose <=> D-Glucose 1-phosphate. UTP + D-Glucose 1-phosphate <=> Diphosphate + UDP-glucose (R00289, EC 2.7.7.9). Catalysed by UTP--glucose-1-phosphate uridylyltransferase: gtaB (PD_1450).
  D-Fructose <=> D-Fructose 6-phosphate. ATP + D-Fructose <=> ADP + D-Fructose 6-phosphate (R00760, EC 2.7.1.4). Catalysed by fructokinase: PD_1163.
  Enzyme N6-(dihydrolipoyl)lysine + NAD+ <=> Enzyme N6-(lipoyl)lysine + NADH + H+ (R07618, EC 1.8.1.4). Catalysed by dihydrolipoyl dehydrogenase: lpd, lpdA.

Other genes on the map:
  PD_1461: pantothenase [K12251; EC 3.5.1.53]

Modules complete in this genome:
  Valine/isoleucine biosynthesis, pyruvate => valine / 2-oxobutanoate => isoleucine (M00019)
  Shikimate pathway, phosphoenolpyruvate + erythrose-4P => chorismate (M00022)
  Tryptophan biosynthesis, chorismate => tryptophan (M00023)
  Phenylalanine biosynthesis, chorismate => phenylpyruvate => phenylalanine (M00024)
  Histidine biosynthesis, PRPP => histidine (M00026)
  Threonine biosynthesis, aspartate => homoserine => threonine (M00018)
  Heme biosynthesis, plants and bacteria, glutamate => heme (M00121)
  Leucine biosynthesis, 2-oxoisovalerate => 2-oxoisocaproate (M00432)
  Siroheme biosynthesis, glutamyl-tRNA => siroheme (M00846)
  dTDP-L-Rha biosynthesis, Glc-1P => dTDP-L-Rha (M00793)

Related pathways:
  Glycolysis / Gluconeogenesis; Citrate cycle (TCA cycle); Pentose phosphate pathway; Ascorbate and aldarate metabolism; Ubiquinone and other terpenoid-quinone biosynthesis; Arginine biosynthesis; Purine metabolism; Alanine, aspartate and glutamate metabolism; Glycine, serine and threonine metabolism; Monobactam biosynthesis; Cysteine and methionine metabolism; Valine, leucine and isoleucine degradation; Valine, leucine and isoleucine biosynthesis; Lysine biosynthesis; Carbapenem biosynthesis; Histidine metabolism; Tryptophan metabolism; Phenylalanine, tyrosine and tryptophan biosynthesis; Novobiocin biosynthesis; Cyanoamino acid metabolism; Starch and sucrose metabolism; Streptomycin biosynthesis; Polyketide sugar unit biosynthesis; Acarbose and validamycin biosynthesis; Glycerophospholipid metabolism; Glyoxylate and dicarboxylate metabolism; Butanoate metabolism; Riboflavin metabolism; Pantothenate and CoA biosynthesis; Porphyrin metabolism; Terpenoid backbone biosynthesis; Biosynthesis of various plant secondary metabolites
